MGYG000308428.gff (ParkinsonLab/ChickenGIT_modeling): xanthine and xanthosine salvage
Organism: an organism or community that the file does not name
11 reactions and 2 genes.

1. Adenosine:phosphate alpha-D-ribosyltransferase (rxn01138_c0), EC 2.4.2.1
   Phosphate + Adenosine <=> Ribose 1-phosphate + Adenine  (cytosol)
   Genes: MGYG000308428_78_22804_22088

2. Deoxyadenosine:orthophosphate ribosyltransferase (rxn01859_c0), EC 2.4.2.1
   Phosphate + Deoxyadenosine <=> Adenine + deoxyribose-1-phosphate  (cytosol)
   Genes: MGYG000308428_78_22804_22088

3. Deoxyguanosine:orthophosphate ribosyltransferase (rxn01446_c0), EC 2.4.2.2, 2.4.2.4
   Phosphate + Deoxyguanosine <=> deoxyribose-1-phosphate + Guanine  (cytosol)
   Genes: MGYG000308428_25_2308_3618 or MGYG000308428_78_22804_22088

4. guanosine:phosphate alpha-D-ribosyltransferase (rxn01548_c0), EC 2.4.2.1
   Phosphate + Guanosine <=> Ribose 1-phosphate + Guanine  (cytosol)
   Genes: MGYG000308428_78_22804_22088

5. inosine:phosphate alpha-D-ribosyltransferase (rxn01358_c0), EC 2.4.2.1
   Phosphate + Inosine <=> Ribose 1-phosphate + HYXN  (cytosol)
   Genes: MGYG000308428_78_22804_22088

6. Deoxyinosine:orthophosphate ribosyltransferase (rxn01985_c0), EC 2.4.2.2, 2.4.2.4
   Phosphate + Deoxyinosine <=> deoxyribose-1-phosphate + HYXN  (cytosol)
   Genes: MGYG000308428_25_2308_3618 or MGYG000308428_78_22804_22088

7. deoxyuridine:orthophosphate 2-deoxy-D-ribosyltransferase (rxn01799_c0), EC 2.4.2.2, 2.4.2.4
   Phosphate + Deoxyuridine <=> Uracil + deoxyribose-1-phosphate  (cytosol)
   Genes: MGYG000308428_25_2308_3618 or MGYG000308428_78_22804_22088

8. purine-nucleoside:phosphate ribosyltransferase (rxn01684_c0), EC 2.4.2.1
   Phosphate + Nebularine <=> Ribose 1-phosphate + Purine  (cytosol)
   Genes: MGYG000308428_78_22804_22088

9. N-Ribosylnicotinamide:orthophosphate ribosyltransferase (rxn01646_c0), EC 2.4.2.1
   Phosphate + N-Ribosylnicotinamide => H+ + Ribose 1-phosphate + Nicotinamide  (cytosol)
   Genes: MGYG000308428_78_22804_22088

10. Nicotinate D-ribonucleoside:orthophosphate ribosyltransferase (rxn01647_c0), EC 2.4.2.1
   Phosphate + Nicotinate D-ribonucleoside => H+ + Ribose 1-phosphate + Niacin  (cytosol)
   Genes: MGYG000308428_78_22804_22088

11. Xanthosine:orthophosphate ribosyltransferase (rxn01649_c0), EC 2.4.2.1
   Phosphate + Xanthosine => Ribose 1-phosphate + XAN  (cytosol)
   Genes: MGYG000308428_78_22804_22088